Pathway: Biosynthesis of cofactors - Burkholderia cenocepacia J2315 (part 1 of 2)
KEGG pathway bcj01240
Organism: Burkholderia cenocepacia J2315 (Prokaryotes > Bacteria > Betaproteobacteria > Burkholderia)
Derived from the reference map by orthology, which does not show that the pathway is active here.
Class: Pathway map

[Heme biosynthesis, plants and bacteria, glutamate => heme (module M00121, complete in this genome)]
1) L-Glutamate => L-Glutamyl-tRNA(Glu). tRNA(Glu) + L-Glutamate + ATP <=> L-Glutamyl-tRNA(Glu) + Diphosphate + AMP (R05578, EC 6.1.1.17). Catalysed by glutamyl-tRNA synthetase: gltX (BCAL2126).
2) L-Glutamyl-tRNA(Glu) => (S)-4-Amino-5-oxopentanoate. L-Glutamyl-tRNA(Glu) + NADPH + H+ <=> (S)-4-Amino-5-oxopentanoate + tRNA(Glu) + NADP+ (R04109, EC 1.2.1.70). Catalysed by glutamyl-tRNA reductase: hemA (BCAL0375).
3) (S)-4-Amino-5-oxopentanoate => 5-Aminolevulinate. 5-Aminolevulinate <=> (S)-4-Amino-5-oxopentanoate (R02272, EC 5.4.3.8). Catalysed by glutamate-1-semialdehyde 2,1-aminomutase: hemL (BCAL3049), BCAM2784.
4) 5-Aminolevulinate => Porphobilinogen. 2 5-Aminolevulinate <=> Porphobilinogen + 2 H2O (R00036, EC 4.2.1.24). Catalysed by porphobilinogen synthase: hemB (BCAL0264).
5) Porphobilinogen => Hydroxymethylbilane. 4 Porphobilinogen + H2O <=> Hydroxymethylbilane + 4 Ammonia (R00084, EC 2.5.1.61). Catalysed by hydroxymethylbilane synthase: hemC (BCAL2630).
6) Hydroxymethylbilane => Uroporphyrinogen III. Hydroxymethylbilane <=> Uroporphyrinogen III + H2O (R03165, EC 4.2.1.75). Catalysed by uroporphyrinogen III methyltransferase / synthase: BCAL2629.
7) Uroporphyrinogen III => Coproporphyrinogen III. Uroporphyrinogen III <=> Coproporphyrinogen III + 4 CO2 (R03197, EC 4.1.1.37). Catalysed by uroporphyrinogen decarboxylase: hemE (BCAL0040).
8) Coproporphyrinogen III => Protoporphyrinogen IX. Coproporphyrinogen III + Oxygen <=> Protoporphyrinogen IX + 2 CO2 + 2 H2O (R03220, EC 1.3.3.3). Catalysed by coproporphyrinogen III oxidase: hemF (BCAL2390). Alternatively: Coproporphyrinogen III + 2 S-Adenosyl-L-methionine <=> Protoporphyrinogen IX + 2 CO2 + 2 L-Methionine + 2 5'-Deoxyadenosine (R06895, EC 1.3.98.3). Catalysed by oxygen-independent coproporphyrinogen III oxidase: hemN (BCAL3094).
9) Protoporphyrinogen IX => Protoporphyrin. Protoporphyrinogen IX + 3 Acceptor <=> Protoporphyrin + 3 Reduced acceptor (R12605, EC 1.3.99.-). Catalysed by protoporphyrinogen IX oxidase: BCAL3369, BCAM2614.
10) Protoporphyrin => Heme. Protoporphyrin + Fe2+ <=> Heme + 2 H+ (R00310, EC 4.98.1.1). Catalysed by protoporphyrin/coproporphyrin ferrochelatase: BCAL3274.

[Cobalamin biosynthesis, cobyrinate a,c-diamide => cobalamin (module M00122, complete in this genome)]
1) Cob(II)yrinate a,c diamide => Adenosyl cobyrinate a,c diamide. 2 ATP + 2 Cob(II)yrinate a,c diamide + [Reduced NADPH---hemoprotein reductase] <=> 2 Triphosphate + 2 Adenosyl cobyrinate a,c diamide + [Oxidized NADPH---hemoprotein reductase] (R12184, EC 2.5.1.17). Catalysed by cob(I)alamin adenosyltransferase: BCAL3286; cob(I)alamin adenosyltransferase: cobO (BCAL1706).
2) Adenosyl cobyrinate a,c diamide => Adenosyl cobyrinate hexaamide. Adenosyl cobyrinate a,c diamide + 4 L-Glutamine + 4 ATP + 4 H2O <=> Adenosyl cobyrinate hexaamide + 4 L-Glutamate + 4 Orthophosphate + 4 ADP (R05225, EC 6.3.5.10). Catalysed by adenosylcobyric acid synthase: cobQ (BCAL2656).
3) Adenosyl cobyrinate hexaamide => Adenosyl cobinamide. ATP + Adenosyl cobyrinate hexaamide + (R)-1-Aminopropan-2-ol <=> ADP + Orthophosphate + Adenosyl cobinamide (R07302, EC 6.3.1.10). Catalysed by cobalamin biosynthesis protein CobC: cobC (BCAL2659); adenosylcobinamide-phosphate synthase: BCAL2658, BCAL2923.
4) Adenosyl cobinamide => Adenosyl cobinamide phosphate. Adenosyl cobinamide + ATP <=> Adenosyl cobinamide phosphate + ADP (R05221, EC 2.7.1.156). Catalysed by adenosylcobinamide kinase / adenosylcobinamide-phosphate guanylyltransferase: BCAL2657. Alternatively: Adenosyl cobinamide + GTP <=> Adenosyl cobinamide phosphate + GDP (R06558, EC 2.7.1.156). Catalysed by adenosylcobinamide kinase / adenosylcobinamide-phosphate guanylyltransferase: BCAL2657.
Alternative to steps 3-4: Adenosyl cobyrinate hexaamide => Adenosyl cobinamide phosphate. Adenosyl cobyrinate hexaamide + D-1-Aminopropan-2-ol O-phosphate + ATP <=> Adenosyl cobinamide phosphate + ADP + Orthophosphate (R06529, EC 6.3.1.10). Catalysed by cobalamin biosynthesis protein CobC: cobC; adenosylcobinamide-phosphate synthase: BCAL2658, BCAL2923.
5) Adenosyl cobinamide phosphate => Adenosine-GDP-cobinamide. Adenosyl cobinamide phosphate + GTP <=> Adenosine-GDP-cobinamide + Diphosphate (R05222, EC 2.7.7.62). Catalysed by adenosylcobinamide kinase / adenosylcobinamide-phosphate guanylyltransferase: BCAL2657.
6) New starting compound: Dimethylbenzimidazole => N1-(5-Phospho-alpha-D-ribosyl)-5,6-dimethylbenzimidazole. Nicotinate D-ribonucleotide + Dimethylbenzimidazole <=> Nicotinate + N1-(5-Phospho-alpha-D-ribosyl)-5,6-dimethylbenzimidazole + H+ (R04148, EC 2.4.2.21). Catalysed by nicotinate-nucleotide--dimethylbenzimidazole phosphoribosyltransferase: BCAL2663.
7) N1-(5-Phospho-alpha-D-ribosyl)-5,6-dimethylbenzimidazole => alpha-Ribazole. N1-(5-Phospho-alpha-D-ribosyl)-5,6-dimethylbenzimidazole + H2O <=> alpha-Ribazole + Orthophosphate (R04594, EC 3.1.3.73). Catalysed by alpha-ribazole phosphatase: BCAL2661.
8) Adenosine-GDP-cobinamide + alpha-Ribazole => Cobamide coenzyme. Cobamide coenzyme + GMP <=> Adenosine-GDP-cobinamide + alpha-Ribazole (R05223, EC 2.7.8.26). Catalysed by adenosylcobinamide-GDP ribazoletransferase: BCAL2662.

[Riboflavin biosynthesis, plants and bacteria, GTP => riboflavin/FMN/FAD (module M00125, complete in this genome)]
1) GTP => 2,5-Diamino-6-(5-phospho-D-ribosylamino)pyrimidin-4(3H)-one. GTP + 4 H2O <=> Formate + 2,5-Diamino-6-(5-phospho-D-ribosylamino)pyrimidin-4(3H)-one + 2 Orthophosphate (R00425, EC 3.5.4.25). Catalysed by 3,4-dihydroxy 2-butanone 4-phosphate synthase / GTP cyclohydrolase II: ribB (BCAL3053), BCAM1524.
2) 2,5-Diamino-6-(5-phospho-D-ribosylamino)pyrimidin-4(3H)-one => 5-Amino-6-(5'-phosphoribosylamino)uracil. 2,5-Diamino-6-(5-phospho-D-ribosylamino)pyrimidin-4(3H)-one + H2O <=> 5-Amino-6-(5'-phosphoribosylamino)uracil + Ammonia (R03459, EC 3.5.4.26). Catalysed by diaminohydroxyphosphoribosylaminopyrimidine deaminase / 5-amino-6-(5-phosphoribosylamino)uracil reductase: ribD (BCAL3050).
3) 5-Amino-6-(5'-phosphoribosylamino)uracil => 5-Amino-6-(5'-phospho-D-ribitylamino)uracil. 5-Amino-6-(5'-phospho-D-ribitylamino)uracil + NADP+ <=> 5-Amino-6-(5'-phosphoribosylamino)uracil + NADPH + H+ (R03458, EC 1.1.1.193). Catalysed by diaminohydroxyphosphoribosylaminopyrimidine deaminase / 5-amino-6-(5-phosphoribosylamino)uracil reductase: ribD.
4) 5-Amino-6-(5'-phospho-D-ribitylamino)uracil => 5-Amino-6-(1-D-ribitylamino)uracil. 5-Amino-6-(5'-phospho-D-ribitylamino)uracil + H2O <=> 5-Amino-6-(1-D-ribitylamino)uracil + Orthophosphate (R07280, EC 3.1.3.104). Catalysed by FMN hydrolase / 5-amino-6-(5-phospho-D-ribitylamino)uracil phosphatase: BCAM0591.
5) New starting compound: D-Ribulose 5-phosphate => L-3,4-Dihydroxybutan-2-one 4-phosphate. D-Ribulose 5-phosphate <=> L-3,4-Dihydroxybutan-2-one 4-phosphate + Formate (R07281, EC 4.1.99.12). Catalysed by 3,4-dihydroxy 2-butanone 4-phosphate synthase: ribB (BCAL0915); 3,4-dihydroxy 2-butanone 4-phosphate synthase / GTP cyclohydrolase II: ribB, BCAM1524.
6) 5-Amino-6-(1-D-ribitylamino)uracil + L-3,4-Dihydroxybutan-2-one 4-phosphate => 6,7-Dimethyl-8-(D-ribityl)lumazine. 5-Amino-6-(1-D-ribitylamino)uracil + L-3,4-Dihydroxybutan-2-one 4-phosphate <=> 6,7-Dimethyl-8-(D-ribityl)lumazine + 2 H2O + Orthophosphate (R04457, EC 2.5.1.78). Catalysed by 6,7-dimethyl-8-ribityllumazine synthase: ribH (BCAL3054).
7) 6,7-Dimethyl-8-(D-ribityl)lumazine => Riboflavin. 2 6,7-Dimethyl-8-(D-ribityl)lumazine <=> Riboflavin + 5-Amino-6-(1-D-ribitylamino)uracil (R00066, EC 2.5.1.9). Catalysed by riboflavin synthase: ribE (BCAL3051), BCAM0829.
8) Riboflavin => FMN. ATP + Riboflavin <=> ADP + FMN (R00549, EC 2.7.1.26). Catalysed by riboflavin kinase / FMN adenylyltransferase: BCAL2723.
9) FMN => FAD. ATP + FMN <=> Diphosphate + FAD (R00161, EC 2.7.7.2). Catalysed by riboflavin kinase / FMN adenylyltransferase: BCAL2723.

[Ubiquinone biosynthesis, prokaryotes, chorismate (+ polyprenyl-PP) => ubiquinol (module M00117, complete in this genome)]
1) Chorismate <=> 4-Hydroxybenzoate. 4-Hydroxybenzoate + Pyruvate <=> Chorismate (R01302, EC 4.1.3.40). Catalysed by chorismate lyase: BCAL2441; chorismate lyase / 3-hydroxybenzoate synthase: BCAL0847.
2) 4-Hydroxybenzoate + all-trans-Polyprenyl diphosphate => 4-Hydroxy-3-polyprenylbenzoate. all-trans-Polyprenyl diphosphate + 4-Hydroxybenzoate <=> 4-Hydroxy-3-polyprenylbenzoate + Diphosphate (R05000, EC 2.5.1.39). Catalysed by 4-hydroxybenzoate polyprenyltransferase: ubiA (BCAL3296).
3) 4-Hydroxy-3-polyprenylbenzoate => 2-Polyprenylphenol. 2-Polyprenylphenol + CO2 <=> 4-Hydroxy-3-polyprenylbenzoate (R04985, EC 4.1.1.98). Catalysed by 4-hydroxy-3-polyprenylbenzoate decarboxylase: ubiD (BCAL3058); flavin prenyltransferase: BCAL0371, ubiX (BCAM2269).
4) 2-Polyprenylphenol => 2-Polyprenyl-6-hydroxyphenol. 2-Polyprenylphenol + NADPH + H+ + Oxygen <=> 2-Polyprenyl-6-hydroxyphenol + NADP+ + H2O (R08768, EC 1.14.13.240). Catalysed by 2-polyprenylphenol 6-hydroxylase: BCAL0388.
5) 2-Polyprenyl-6-hydroxyphenol => 2-Polyprenyl-6-methoxyphenol. 2-Polyprenyl-6-hydroxyphenol + S-Adenosyl-L-methionine <=> 2-Polyprenyl-6-methoxyphenol + S-Adenosyl-L-homocysteine (R08769, EC 2.1.1.222). Catalysed by 2-polyprenyl-6-hydroxyphenyl methylase / 3-demethylubiquinone-9 3-methyltransferase: ubiG (BCAL2959).
6) 2-Polyprenyl-6-methoxyphenol => 2-Methoxy-6-all-trans-polyprenyl-1,4-benzoquinol. 2-Polyprenyl-6-methoxyphenol + Oxygen <=> 2-Methoxy-6-all-trans-polyprenyl-1,4-benzoquinol + H2O (R12658, EC 1.14.13.-). Catalysed by 2-octaprenyl-6-methoxyphenol hydroxylase: BCAL3333.
7) 2-Methoxy-6-all-trans-polyprenyl-1,4-benzoquinol => 5-Methoxy-2-methyl-3-(all-trans-polyprenyl)benzene-1,4-diol. S-Adenosyl-L-methionine + 2-Methoxy-6-all-trans-polyprenyl-1,4-benzoquinol <=> S-Adenosyl-L-homocysteine + 5-Methoxy-2-methyl-3-(all-trans-polyprenyl)benzene-1,4-diol (R09737, EC 2.1.1.201). Catalysed by demethylmenaquinone methyltransferase / 2-methoxy-6-polyprenyl-1,4-benzoquinol methylase: ubiE (BCAL0873).
8) 5-Methoxy-2-methyl-3-(all-trans-polyprenyl)benzene-1,4-diol => 3-Demethylubiquinol. 5-Methoxy-2-methyl-3-(all-trans-polyprenyl)benzene-1,4-diol + Reduced acceptor + Oxygen <=> 3-Demethylubiquinol + Acceptor + H2O (R12067, EC 1.14.99.60). Catalysed by 3-demethoxyubiquinol 3-hydroxylase: BCAL3472.
9) 3-Demethylubiquinol => Ubiquinol. S-Adenosyl-L-methionine + 3-Demethylubiquinol <=> S-Adenosyl-L-homocysteine + Ubiquinol (R12657, EC 2.1.1.64). Catalysed by 2-polyprenyl-6-hydroxyphenyl methylase / 3-demethylubiquinone-9 3-methyltransferase: ubiG.

[Tetrahydrofolate biosynthesis, GTP => THF (module M00126, complete in this genome)]
1) GTP => Formamidopyrimidine nucleoside triphosphate. GTP + H2O <=> Formamidopyrimidine nucleoside triphosphate (R00428, EC 3.5.4.16). Catalysed by GTP cyclohydrolase IA: folE (BCAM0055); GTP cyclohydrolase IB: BCAM0912, BCAM2524.
2) Formamidopyrimidine nucleoside triphosphate => 2,5-Diaminopyrimidine nucleoside triphosphate. Formamidopyrimidine nucleoside triphosphate + H2O <=> 2,5-Diaminopyrimidine nucleoside triphosphate + Formate (R05046, EC 3.5.4.16). Catalysed by GTP cyclohydrolase IA: folE; GTP cyclohydrolase IB: BCAM0912, BCAM2524.
3) 2,5-Diaminopyrimidine nucleoside triphosphate <=> 2,5-Diamino-6-(5'-triphosphoryl-3',4'-trihydroxy-2'-oxopentyl)-amino-4-oxopyrimidine (R05048, EC 3.5.4.16). Catalysed by GTP cyclohydrolase IA: folE; GTP cyclohydrolase IB: BCAM0912, BCAM2524.
4) 2,5-Diamino-6-(5'-triphosphoryl-3',4'-trihydroxy-2'-oxopentyl)-amino-4-oxopyrimidine => 7,8-Dihydroneopterin 3'-triphosphate. 7,8-Dihydroneopterin 3'-triphosphate + H2O <=> 2,5-Diamino-6-(5'-triphosphoryl-3',4'-trihydroxy-2'-oxopentyl)-amino-4-oxopyrimidine (R04639, EC 3.5.4.16). Catalysed by GTP cyclohydrolase IA: folE; GTP cyclohydrolase IB: BCAM0912, BCAM2524.
5) 7,8-Dihydroneopterin 3'-triphosphate => Dihydroneopterin phosphate. 7,8-Dihydroneopterin 3'-triphosphate + H2O <=> Dihydroneopterin phosphate + Diphosphate (R04638, EC 3.6.1.67). Catalysed by dihydroneopterin triphosphate diphosphatase: BCAL0881.
6) Dihydroneopterin phosphate => 7,8-Dihydroneopterin. Reaction R04621. No gene is listed for this step.
Alternative to steps 5-6: 7,8-Dihydroneopterin 3'-triphosphate => 7,8-Dihydroneopterin. 7,8-Dihydroneopterin 3'-triphosphate + 3 H2O <=> 7,8-Dihydroneopterin + 3 Orthophosphate (R04620, EC 3.1.3.1). Catalysed by alkaline phosphatase: BCAM0389, BCAM0390.
7) 7,8-Dihydroneopterin => 6-(Hydroxymethyl)-7,8-dihydropterin. 7,8-Dihydroneopterin <=> Glycolaldehyde + 6-(Hydroxymethyl)-7,8-dihydropterin (R03504, EC 4.1.2.25). Catalysed by 7,8-dihydroneopterin aldolase/epimerase/oxygenase: BCAL0614, folB (BCAM2387).
8) 6-(Hydroxymethyl)-7,8-dihydropterin => 6-Hydroxymethyl-7,8-dihydropterin diphosphate. ATP + 6-(Hydroxymethyl)-7,8-dihydropterin <=> AMP + 6-Hydroxymethyl-7,8-dihydropterin diphosphate (R03503, EC 2.7.6.3). Catalysed by 2-amino-4-hydroxy-6-hydroxymethyldihydropteridine diphosphokinase: BCAL3265.
9) From the product of step 7: 6-(Hydroxymethyl)-7,8-dihydropterin => Dihydropteroate. 6-(Hydroxymethyl)-7,8-dihydropterin + 4-Aminobenzoate <=> Dihydropteroate + H2O (R03066, EC 2.5.1.15). Catalysed by dihydropteroate synthase: folP (BCAL1268).
10) From the product of step 8: 6-Hydroxymethyl-7,8-dihydropterin diphosphate => Dihydropteroate. 6-Hydroxymethyl-7,8-dihydropterin diphosphate + 4-Aminobenzoate <=> Diphosphate + Dihydropteroate (R03067, EC 2.5.1.15). Catalysed by dihydropteroate synthase: folP.
11) Dihydropteroate => Dihydrofolate. ATP + Dihydropteroate + L-Glutamate <=> ADP + Orthophosphate + Dihydrofolate (R02237, EC 6.3.2.12, 6.3.2.17). Catalysed by dihydrofolate synthase / folylpolyglutamate synthase: folC (BCAM0995).
12) Dihydrofolate <=> Tetrahydrofolate. Tetrahydrofolate + NAD+ <=> Dihydrofolate + NADH + H+ (R00936, EC 1.5.1.3). Catalysed by dihydrofolate reductase: dfrA (BCAL2915). Alternatively: Tetrahydrofolate + NADP+ <=> Dihydrofolate + NADPH + H+ (R00939, EC 1.5.1.3). Catalysed by dihydrofolate reductase: dfrA.

[NAD biosynthesis, aspartate => quinolinate => NAD (module M00115, complete in this genome)]
1) L-Aspartate => Iminoaspartate. L-Aspartate + Oxygen <=> Iminoaspartate + Hydrogen peroxide (R00481, EC 1.4.3.16). Catalysed by L-aspartate oxidase: nadB (BCAL2716). Alternatively: L-Aspartate + NAD+ <=> Iminoaspartate + NADH + H+ (R07410, EC 1.4.1.21). Catalysed by aspartate dehydrogenase: BCAM1845. Alternatively: L-Aspartate + NADP+ <=> Iminoaspartate + NADPH + H+ (R07407, EC 1.4.1.21). Catalysed by aspartate dehydrogenase: BCAM1845.
2) Iminoaspartate => Quinolinate. Quinolinate + 2 H2O + Orthophosphate <=> Iminoaspartate + Glycerone phosphate (R04292, EC 2.5.1.72). Catalysed by quinolinate synthase: nadA (BCAL2718).
3) Quinolinate => Nicotinate D-ribonucleotide. Nicotinate D-ribonucleotide + Diphosphate + CO2 <=> Quinolinate + 5-Phospho-alpha-D-ribose 1-diphosphate (R03348, EC 2.4.2.19). Catalysed by nicotinate-nucleotide pyrophosphorylase (carboxylating): nadC (BCAL2717).
4) Nicotinate D-ribonucleotide => Deamino-NAD+. ATP + Nicotinate D-ribonucleotide <=> Diphosphate + Deamino-NAD+ (R03005, EC 2.7.7.18). Catalysed by nicotinate-nucleotide adenylyltransferase: BCAL2391.
5) Deamino-NAD+ => NAD+. ATP + Deamino-NAD+ + Ammonia <=> AMP + Diphosphate + NAD+ (R00189, EC 6.3.1.5). Catalysed by NAD+ synthase: nadE (BCAM2476). Alternatively: ATP + Deamino-NAD+ + L-Glutamine + H2O <=> AMP + Diphosphate + NAD+ + L-Glutamate (R00257, EC 6.3.5.1). Catalysed by NAD+ synthase (glutamine-hydrolysing): BCAL2617.

[Pyrimidine ribonucleotide biosynthesis, UMP => UDP/UTP,CDP/CTP (module M00052, complete in this genome)]
1) UMP <=> UDP. ATP + UMP <=> ADP + UDP (R00158, EC 2.7.4.22). Catalysed by uridylate kinase: pyrH (BCAL2089).
2) UDP <=> UTP. ATP + UDP <=> ADP + UTP (R00156, EC 2.7.4.6). Catalysed by nucleoside-diphosphate kinase: ndk (BCAL1887).
3) UTP => CTP. ATP + UTP + Ammonia <=> ADP + Orthophosphate + CTP (R00571, EC 6.3.4.2). Catalysed by CTP synthase: pyrG (BCAL2181). Alternatively: ATP + UTP + L-Glutamine + H2O <=> ADP + Orthophosphate + CTP + L-Glutamate (R00573, EC 6.3.4.2). Catalysed by CTP synthase: pyrG.
4) CTP <=> CDP. ATP + CDP <=> ADP + CTP (R00570, EC 2.7.4.6). Catalysed by nucleoside-diphosphate kinase: ndk.

[Pantothenate biosynthesis, valine/L-aspartate => pantothenate (module M00119, complete in this genome)]
1) L-Valine <=> 3-Methyl-2-oxobutanoic acid. L-Valine + 2-Oxoglutarate <=> 3-Methyl-2-oxobutanoic acid + L-Glutamate (R01214, EC 2.6.1.42). Catalysed by branched-chain amino acid aminotransferase: ilvE (BCAL2844).
2) 3-Methyl-2-oxobutanoic acid => 2-Dehydropantoate. 5,10-Methylenetetrahydrofolate + 3-Methyl-2-oxobutanoic acid + H2O <=> Tetrahydrofolate + 2-Dehydropantoate (R01226, EC 2.1.2.11). Catalysed by 3-methyl-2-oxobutanoate hydroxymethyltransferase: panB (BCAL3267), BCAM0480.
3) 2-Dehydropantoate => (R)-Pantoate. (R)-Pantoate + NADP+ <=> 2-Dehydropantoate + NADPH + H+ (R02472, EC 1.1.1.169). Catalysed by 2-dehydropantoate 2-reductase: BCAL2000, BCAL2751, BCAL2794, BCAM2020, BCAS0253, BCAS0362.
4) New starting compound: L-Aspartate => beta-Alanine. L-Aspartate <=> beta-Alanine + CO2 (R00489, EC 4.1.1.11). Catalysed by aspartate 1-decarboxylase: panD (BCAL2652).
5) (R)-Pantoate + beta-Alanine => Pantothenate. ATP + (R)-Pantoate + beta-Alanine <=> AMP + Diphosphate + Pantothenate (R02473, EC 6.3.2.1). Catalysed by pantoate--beta-alanine ligase: panC (BCAL2651).

[Coenzyme A biosynthesis, pantothenate => CoA (module M00120, complete in this genome)]
1) Pantothenate => D-4'-Phosphopantothenate. ATP + Pantothenate <=> ADP + D-4'-Phosphopantothenate (R03018, EC 2.7.1.33). Catalysed by type III pantothenate kinase: BCAL0693.
2) D-4'-Phosphopantothenate => (R)-4'-Phosphopantothenoyl-L-cysteine. CTP + D-4'-Phosphopantothenate + L-Cysteine <=> CMP + Diphosphate + (R)-4'-Phosphopantothenoyl-L-cysteine (R04231, EC 6.3.2.5). Catalysed by phosphopantothenoylcysteine decarboxylase / phosphopantothenate---cysteine ligase: dfp (BCAL2726).
3) (R)-4'-Phosphopantothenoyl-L-cysteine => Pantetheine 4'-phosphate. (R)-4'-Phosphopantothenoyl-L-cysteine <=> Pantetheine 4'-phosphate + CO2 (R03269, EC 4.1.1.36). Catalysed by phosphopantothenoylcysteine decarboxylase / phosphopantothenate---cysteine ligase: dfp.
4) Pantetheine 4'-phosphate => Dephospho-CoA. ATP + Pantetheine 4'-phosphate <=> Diphosphate + Dephospho-CoA (R03035, EC 2.7.7.3). Catalysed by pantetheine-phosphate adenylyltransferase: coaD (BCAL0795).
5) Dephospho-CoA => CoA. ATP + Dephospho-CoA <=> ADP + CoA (R00130, EC 2.7.1.24). Catalysed by dephospho-CoA kinase: coaE (BCAL3448).

[Biotin biosynthesis, pimeloyl-ACP/CoA => biotin (module M00123, complete in this genome)]
1) Pimeloyl-[acyl-carrier protein] => 8-Amino-7-oxononanoate. Pimeloyl-[acyl-carrier protein] + L-Alanine <=> 8-Amino-7-oxononanoate + Acyl-carrier protein + CO2 (R10124, EC 2.3.1.47). Catalysed by 8-amino-7-oxononanoate synthase: bioF (BCAL0666).
2) New starting compound: Pimeloyl-CoA => 8-Amino-7-oxononanoate. Pimeloyl-CoA + L-Alanine <=> 8-Amino-7-oxononanoate + CoA + CO2 (R03210, EC 2.3.1.47). Catalysed by 8-amino-7-oxononanoate synthase: bioF.
3) 8-Amino-7-oxononanoate => 7,8-Diaminononanoate. S-Adenosyl-L-methionine + 8-Amino-7-oxononanoate <=> S-Adenosyl-4-methylthio-2-oxobutanoate + 7,8-Diaminononanoate (R03231, EC 2.6.1.62). Catalysed by adenosylmethionine---8-amino-7-oxononanoate aminotransferase: bioA (BCAL0667).
4) 7,8-Diaminononanoate => Dethiobiotin. ATP + 7,8-Diaminononanoate + CO2 <=> ADP + Orthophosphate + Dethiobiotin (R03182, EC 6.3.3.3). Catalysed by dethiobiotin synthetase: bioD (BCAL0665).
5) Dethiobiotin => Biotin. Dethiobiotin + Sulfur donor + 2 S-Adenosyl-L-methionine + 2 e- + 2 H+ <=> Biotin + 2 L-Methionine + 2 5'-Deoxyadenosine (R01078, EC 2.8.1.6). Catalysed by biotin synthase: bioB (BCAL0664).

[Molybdenum cofactor biosynthesis, GTP => molybdenum cofactor (module M00880, complete in this genome)]
1) GTP => (8S)-3',8-Cyclo-7,8-dihydroguanosine 5'-triphosphate. GTP + S-Adenosyl-L-methionine + Reduced acceptor <=> (8S)-3',8-Cyclo-7,8-dihydroguanosine 5'-triphosphate + 5'-Deoxyadenosine + L-Methionine + Acceptor (R09394, EC 4.1.99.22). Catalysed by GTP 3',8-cyclase: moaA2 (BCAL0981), moaA1 (BCAL2889).
2) (8S)-3',8-Cyclo-7,8-dihydroguanosine 5'-triphosphate => Precursor Z. (8S)-3',8-Cyclo-7,8-dihydroguanosine 5'-triphosphate + H2O <=> Precursor Z + Diphosphate (R11372, EC 4.6.1.17). Catalysed by cyclic pyranopterin monophosphate synthase: moaC (BCAL0962).
3) Precursor Z => Molybdopterin. Precursor Z + 2 Thiocarboxy-[sulfur-carrier protein] <=> Molybdopterin + 2 Sulfur-carrier protein (R09395, EC 2.8.1.12). Catalysed by molybdopterin synthase catalytic subunit: moaE (BCAL1922).
4) Molybdopterin => Adenylated molybdopterin. ATP + Molybdopterin <=> Diphosphate + Adenylated molybdopterin (R09726, EC 2.7.7.75). Catalysed by molybdopterin adenylyltransferase: mog (BCAL2918).
5) Adenylated molybdopterin => Molybdoenzyme molybdenum cofactor. Adenylated molybdopterin + Molybdate <=> Molybdoenzyme molybdenum cofactor + AMP + H2O (R09735, EC 2.10.1.1). Catalysed by molybdopterin molybdotransferase: moeA2 (BCAL0979), moeA3 (BCAL1924), moeA1 (BCAL2891).

[Adenine ribonucleotide biosynthesis, IMP => ADP,ATP (module M00049, complete in this genome)]
1) IMP => N6-(1,2-Dicarboxyethyl)-AMP. GTP + IMP + L-Aspartate <=> GDP + Orthophosphate + N6-(1,2-Dicarboxyethyl)-AMP (R01135, EC 6.3.4.4). Catalysed by adenylosuccinate synthase: purA (BCAL1873), BCAS0771.
2) N6-(1,2-Dicarboxyethyl)-AMP => AMP. N6-(1,2-Dicarboxyethyl)-AMP <=> Fumarate + AMP (R01083, EC 4.3.2.2). Catalysed by adenylosuccinate lyase: purB (BCAL3361).
3) AMP => ADP. ATP + AMP <=> 2 ADP (R00127, EC 2.7.4.3). Catalysed by adenylate kinase: adk (BCAL2762).
4) ADP => ATP. ATP + NDP <=> ADP + Nucleoside triphosphate (R00331, EC 2.7.4.6). Catalysed by nucleoside-diphosphate kinase: ndk.

[Lipoic acid biosynthesis, plants and bacteria, octanoyl-ACP => dihydrolipoyl-E2/H (module M00881, complete in this genome)]
1) Octanoyl-[acp] => [Lipoyl-carrier protein E2]-N6-octanoyl-L-lysine. Octanoyl-[acp] + Lipoyl-carrier protein E2 <=> [Lipoyl-carrier protein E2]-N6-octanoyl-L-lysine + Acyl-carrier protein (R12427, EC 2.3.1.181). Catalysed by lipoyl(octanoyl) transferase: lipB (BCAL0709).
2) [Lipoyl-carrier protein E2]-N6-octanoyl-L-lysine => Enzyme N6-(dihydrolipoyl)lysine. [Lipoyl-carrier protein E2]-N6-octanoyl-L-lysine + [Fe-S] cluster scaffold protein carrying a [4Fe-4S]2+ cluster + 2 S-Adenosyl-L-methionine + 2 Reduced [2Fe-2S] ferredoxin + 8 H+ <=> Enzyme N6-(dihydrolipoyl)lysine + [Fe-S] cluster scaffold protein + 2 Hydrogen sulfide + 4 Fe2+ + 2 L-Methionine + 2 5'-Deoxyadenosine + 2 Oxidized [2Fe-2S] ferredoxin (R12423, EC 2.8.1.8). Catalysed by lipoyl synthase: lipA (BCAL0710), lipA (BCAL1908).
3) From the substrate of step 1: Octanoyl-[acp] => [Glycine cleavage system H]-N6-octanoyl-L-lysine. Octanoyl-[acp] + Glycine cleavage system H <=> [Glycine cleavage system H]-N6-octanoyl-L-lysine + Acyl-carrier protein (R12428, EC 2.3.1.181). Catalysed by lipoyl(octanoyl) transferase: lipB.
4) [Glycine cleavage system H]-N6-octanoyl-L-lysine => Dihydrolipoylprotein. [Glycine cleavage system H]-N6-octanoyl-L-lysine + [Fe-S] cluster scaffold protein carrying a [4Fe-4S]2+ cluster + 2 S-Adenosyl-L-methionine + 2 Reduced [2Fe-2S] ferredoxin + 8 H+ <=> Dihydrolipoylprotein + [Fe-S] cluster scaffold protein + 2 Hydrogen sulfide + 4 Fe2+ + 2 L-Methionine + 2 5'-Deoxyadenosine + 2 Oxidized [2Fe-2S] ferredoxin (R12424, EC 2.8.1.8). Catalysed by lipoyl synthase: lipA.

[Glutathione biosynthesis, glutamate => glutathione (module M00118, complete in this genome)]
1) L-Glutamate => gamma-L-Glutamyl-L-cysteine. ATP + L-Glutamate + L-Cysteine <=> ADP + Orthophosphate + gamma-L-Glutamyl-L-cysteine (R00894, EC 6.3.2.2). Catalysed by glutamate---cysteine ligase: BCAL0439, gshA (BCAL0731).
2) gamma-L-Glutamyl-L-cysteine => Glutathione. ATP + gamma-L-Glutamyl-L-cysteine + Glycine <=> ADP + Orthophosphate + Glutathione (R00497, EC 6.3.2.3). Catalysed by glutathione synthase: gshB (BCAL0732).

[Cobalamin biosynthesis, anaerobic, uroporphyrinogen III => sirohydrochlorin => cobyrinate a,c-diamide (module M00924, partly present)]
1) Uroporphyrinogen III => Precorrin 2. 2 S-Adenosyl-L-methionine + Uroporphyrinogen III <=> 2 S-Adenosyl-L-homocysteine + Precorrin 2 (R03194, EC 2.1.1.107). Catalysed by uroporphyrin-III C-methyltransferase: cobA (BCAL1708), BCAL2680, BCAM1687; uroporphyrinogen III methyltransferase / synthase: BCAL2629.
2) Precorrin 2 => Sirohydrochlorin. Reaction R03947. No gene is listed for this step.
